fatty acid beta-oxidation VI (peroxisome) in an organism or community that the file does not name
Subsystem of Fischerella-sp-NIES-3754 (paromita98/RECONSTRUCTION-OF-GENOME-SCALE-METABOLIC-MODEL), a genome-scale metabolic model of an organism or community that the file does not name. It holds 60 reactions.

reaction | equation | compartment | EC | gene rule | PMID
Succinyl-CoA:acetyl-CoA C-acyltransferase | CoA + 3-Oxoadipyl-CoA -> Acetyl-CoA + Succinyl-CoA | cytosol | 2.3.1.9, 2.3.1.16 | - | -
acetyl-CoA:propanoyl-CoA 2-C-acetyltransferase | Acetyl-CoA + Propionyl-CoA <-> CoA + 2-Methylacetoacetyl-CoA | cytosol | 2.3.1.9, 2.3.1.16 | - | -
butanoyl-CoA:acetyl-CoA C-butanoyltransferase | Acetyl-CoA + Butyryl-CoA <-> CoA + 3-Oxohexanoyl-CoA | cytosol | 2.3.1.9, 2.3.1.16 | - | -
(S)-Hydroxyhexanoyl-CoA:NAD+ oxidoreductase | NAD + (S)-Hydroxyhexanoyl-CoA <-> H+ + NADH + 3-Oxohexanoyl-CoA | cytosol | 1.1.1.35 | - | -
Octanoyl-CoA:acetyl-CoA C-acyltransferase | Acetyl-CoA + Octanoyl-CoA <-> CoA + 3-Oxodecanoyl-CoA | cytosol | 2.3.1.9, 2.3.1.16 | - | -
(S)-Hydroxydecanoyl-CoA:NAD+ oxidoreductase | NAD + (S)-Hydroxydecanoyl-CoA <-> H+ + NADH + 3-Oxodecanoyl-CoA | cytosol | 1.1.1.35 | - | -
myristoyl-CoA:acetylCoA C-myristoyltransferase | Acetyl-CoA + Myristoyl-CoA <-> CoA + 3-Oxopalmitoyl-CoA | cytosol | 2.3.1.9, 2.3.1.16 | - | -
(S)-3-Hydroxyhexadecanoyl-CoA:NAD+ oxidoreductase | NAD + (S)-3-Hydroxyhexadecanoyl-CoA <-> H+ + NADH + 3-Oxopalmitoyl-CoA | cytosol | 1.1.1.35 | - | -
Decanoyl-CoA:acetyl-CoA C-acyltransferase | Acetyl-CoA + Decanoyl-CoA <-> CoA + 3-Oxododecanoyl-CoA | cytosol | 2.3.1.9, 2.3.1.16 | - | -
(S)-3-Hydroxydodecanoyl-CoA:NAD+ oxidoreductase | NAD + (S)-3-Hydroxydodecanoyl-CoA <-> H+ + NADH + 3-Oxododecanoyl-CoA | cytosol | 1.1.1.35 | - | -
Hexanoyl-CoA:acetyl-CoA C-acyltransferase | Acetyl-CoA + Hexanoyl-CoA <-> CoA + 3-Oxooctanoyl-CoA | cytosol | 2.3.1.9, 2.3.1.16 | - | -
(S)-Hydroxyoctanoyl-CoA:NAD+ oxidoreductase | NAD + (S)-Hydroxyoctanoyl-CoA <-> H+ + NADH + 3-Oxooctanoyl-CoA | cytosol | 1.1.1.35 | - | -
rxn03796 | CoA + Benzoyl acetyl-CoA <-> H+ + Acetyl-CoA + Benzoyl-CoA | cytosol | 2.3.1.9, 2.3.1.16 | - | -
Acyl-CoA:acetyl-CoA C-acyltransferase | Acetyl-CoA + Acyl-CoA <-> CoA + 3-Oxoacyl-CoA | cytosol | 2.3.1.9, 2.3.1.16 | - | -
(3S)-3-Hydroxyacyl-CoA:NAD+ oxidoreductase | NAD + (S)-3-Hydroxyacyl-CoA <-> H+ + NADH + 3-Oxoacyl-CoA | cytosol | 1.1.1.35 | - | -
Lauroyl-CoA:acetyl-CoA C-acyltransferase | Acetyl-CoA + Lauroyl-CoA <-> CoA + 3-Oxotetradecanoyl-CoA | cytosol | 2.3.1.9, 2.3.1.16 | - | -
(S)-3-Hydroxytetradecanoyl-CoA:NAD+ oxidoreductase | H+ + NADH + 3-Oxotetradecanoyl-CoA -> NAD + (S)-3-Hydroxytetradecanoyl-CoA | cytosol | 1.1.1.35 | - | -
(S)-3-Hydroxytetradecanoyl-CoA hydro-lyase | (S)-3-Hydroxytetradecanoyl-CoA <-> H2O + (2E)-Tetradecenoyl-CoA | cytosol | 4.2.1.74 | - | -
rxn07681 | Acetyl-CoA + OPC6-CoA <-> CoA + 3-Oxo-OPC8-CoA | cytosol | 2.3.1.9, 2.3.1.16 | - | -
rxn07680 | NAD + 3-Hydroxy-OPC8-CoA <-> H+ + NADH + 3-Oxo-OPC8-CoA | cytosol | 1.1.1.35 | - | -
rxn07685 | Acetyl-CoA + OPC4-CoA <-> CoA + 3-Oxo-OPC6-CoA | cytosol | 2.3.1.9, 2.3.1.16 | - | -
rxn07684 | NAD + 3-Hydroxy-OPC6-CoA <-> H+ + NADH + 3-Oxo-OPC6-CoA | cytosol | 1.1.1.35 | - | -
rxn07689 | Acetyl-CoA + (+)-7-Isojasmonic acid CoA <-> CoA + 3-Oxo-OPC4-CoA | cytosol | 2.3.1.9, 2.3.1.16 | - | -
rxn07688 | NAD + 3-Hydroxy-OPC4-CoA <-> H+ + NADH + 3-Oxo-OPC4-CoA | cytosol | 1.1.1.35 | - | -
rxn07727 | Acetyl-CoA + (4Z,7Z,10Z,13Z,16Z,19Z)-Docosahexaenoyl-CoA <-> CoA + (6Z,9Z,12Z,15Z,18Z,21Z)-3-Oxotetracosahexa-6,9,12,15,18,21-enoyl-CoA | cytosol | 2.3.1.9, 2.3.1.16 | - | -
rxn07743 | Acetyl-CoA + (4Z,7Z,10Z,13Z,16Z)-Docosapentaenoyl-CoA <-> CoA + (6Z,9Z,12Z,15Z,18Z)-3-Oxotetracosapenta-6,9,12,15,18-enoyl-CoA | cytosol | 2.3.1.9, 2.3.1.16 | - | -
7-methyl-3-oxo-6-octenoyl-CoA:acetyl-CoA C-acyltransferase | CoA + 7-Methyl-3-oxo-6-octenoyl-CoA <-> Acetyl-CoA + 5-Methylhex-4-enoyl-CoA | cytosol | 2.3.1.9, 2.3.1.16 | - | -
3-methylcrotonyl-CoA:acetyl-CoA C-acyltransferase | CoA + 5-Methyl-3-oxo-4-hexenoyl-CoA <-> H+ + Acetyl-CoA + Dimethylacryloyl-CoA | cytosol | 2.3.1.9, 2.3.1.16 | - | -
3-Hydroxyisopentyl-CoA hydro-lyase | 3-Hydroxyisovaleryl-CoA <-> H2O + H+ + Dimethylacryloyl-CoA | cytosol | 4.2.1.17 | - | -
(S)-3-Hydroxybutanoyl-CoA:NAD+ oxidoreductase | NAD + (S)-3-Hydroxybutyryl-CoA <-> H+ + NADH + Acetoacetyl-CoA | cytosol | 1.1.1.35 | - | -
3-Hydroxypropionyl-CoA hydro-lyase | 3-Hydroxypropanoyl-CoA <-> H2O + Acrylyl-CoA | cytosol | 4.2.1.116 | - | -
(S)-3-Hydroxydodecanoyl-CoA hydro-lyase | (S)-3-Hydroxydodecanoyl-CoA <-> H2O + (2E)-Dodecenoyl-CoA | cytosol | 4.2.1.74 | - | -
(2S,3S)-3-Hydroxy-2-methylbutanoyl-CoA hydro-liase | 2-methyl-3-hydroxy-butyryl-CoA <-> H2O + Tiglyl-CoA | cytosol | 4.2.1.17 | - | -
Enoyl-CoA-hydratase-1 | H2O + H+ + Tiglyl-CoA <-> 3-Hydroxy-2-methyl-butyryl-CoA | cytosol | 4.2.1.17 | - | -
(S)-3-Hydroxyisobutyryl-CoA hydro-lyase | H2O + Methacrylyl-CoA <-> (S)-3-Hydroxyisobutyryl-CoA | cytosol | 4.2.1.17 | - | -
(S)-3-Hydroxyhexadecanoyl-CoA hydro-lyase | (S)-3-Hydroxyhexadecanoyl-CoA <-> H2O + (2E)-Hexadecenoyl-CoA | cytosol | 4.2.1.74 | - | -
(S)-Hydroxydecanoyl-CoA hydro-lyase | (S)-Hydroxydecanoyl-CoA <-> H2O + (2E)-Decenoyl-CoA | cytosol | 4.2.1.74 | - | -
(S)-Hydroxyoctanoyl-CoA hydro-lyase | (S)-Hydroxyoctanoyl-CoA <-> H2O + (2E)-Octenoyl-CoA | cytosol | 4.2.1.74 | - | -
(S)-Hydroxyhexanoyl-CoA hydro-lyase | (S)-Hydroxyhexanoyl-CoA <-> H2O + (2E)-Hexenoyl-CoA | cytosol | 4.2.1.74 | - | -
3alpha,7alpha,24-trihydroxy-5beta-cholestanoyl-CoA:NAD+ oxidoreductase | NAD + 3alpha,7alpha,24-Trihydroxy-5beta-cholestanoyl-CoA <-> H+ + NADH + 3alpha,7alpha-Dihydroxy-5beta-24-oxocholestanoyl-CoA | cytosol | 1.1.1.35 | - | -
acetyl-CoA C-acyltransferase, putative / 3-ketoacyl-CoA thiolase, putative | CoA + 3alpha,7alpha-Dihydroxy-5beta-24-oxocholestanoyl-CoA -> Propionyl-CoA + Chenodeoxyglycocholoyl-CoA | cytosol | 2.3.1.9, 2.3.1.16 | - | -
3alpha,7alpha,12alpha,24-tetrahydroxy-5beta-cholestanoyl-CoA:NAD+ oxidoreductase | NAD + 3alpha,7alpha,12alpha,24-Tetrahydroxy-5beta-cholestanoyl-CoA <-> H+ + NADH + 3alpha,7alpha,12alpha-Trihydroxy-5beta-24-oxocholestanoyl-CoA | cytosol | 1.1.1.35 | - | -
3alpha,7alpha,12alpha,24-tetrahydroxy-5beta-cholestanoyl-CoA:NAD+ oxidoreductase | NAD + (24R,25R)-3alpha,7alpha,12alpha,24-Tetrahydroxy-5beta-cholestan-26- oyl-CoA <-> H+ + NADH + 3alpha,7alpha,12alpha-Trihydroxy-5beta-24-oxocholestanoyl-CoA | cytosol | 1.1.1.35 | - | -
(3S)-3-Hydroxyacyl-CoA:NAD+ oxidoreductase | NAD + (Hydroxymethylphenyl)succinyl-CoA <-> H+ + NADH + Benzoylsuccinyl-CoA | cytosol | 1.1.1.35 | - | -
cis-2-Methyl-5-isopropylhexa-2,5-dienoyl-CoA hydro-lyase | H2O + cis-2-Methyl-5-isopropylhexa-2,5-dienoyl-CoA <-> 3-Hydroxy-2,6-dimethyl-5-methylene-heptanoyl-CoA | cytosol | 4.2.1.17 | - | -
trans-2-Methyl-5-isopropylhexa-2,5-dienoyl-CoA hydro-lyase | H2O + trans-2-Methyl-5-isopropylhexa-2,5-dienoyl-CoA <-> 3-Hydroxy-2,6-dimethyl-5-methylene-heptanoyl-CoA | cytosol | 4.2.1.17 | - | -
(S)-3-hydroxyacyl-CoA:NAD+ oxidoreductase | H+ + NADH + 3-Oxoadipyl-CoA -> NAD + (3S)-3-Hydroxyadipyl-CoA | cytosol | 1.1.1.35 | - | -
(3S)-3-hydroxyacyl-CoA hydro-lyase | H2O + 5-Carboxy-2-pentenoyl-CoA <-> H+ + (3S)-3-Hydroxyadipyl-CoA | cytosol | 4.2.1.17 | - | -
(3S)-3-Hydroxyacyl-CoA hydro-lyase | (S)-3-Hydroxyacyl-CoA <-> H2O + trans-2-Enoyl-CoA | cytosol | 4.2.1.74 | - | -
(3R)-3-Hydroxyacyl-CoA hydro-lyase | (R)-3-Hydroxyacyl-CoA <-> H2O + cis-2,3-Dehydroacyl-CoA | cytosol | 4.2.1.17 | - | -
rxn07679 | 3-Hydroxy-OPC8-CoA <-> H2O + trans-2-Enoyl-OPC8-CoA | cytosol | 4.2.1.74 | - | -
rxn07683 | 3-Hydroxy-OPC6-CoA <-> H2O + trans-2-Enoyl-OPC6-CoA | cytosol | 4.2.1.74 | - | -
rxn07687 | 3-Hydroxy-OPC4-CoA <-> H2O + trans-2-Enoyl-OPC4-CoA | cytosol | 4.2.1.74 | - | -
3-hydroxy-5-methylhex-4-enoyl-CoA hydro-lyase | H2O + (2E)-5-Methylhexa-2,4-dienoyl-CoA <-> 3-Hydroxy-5-methylhex-4-enoyl-CoA | cytosol | 4.2.1.17 | - | -
3-hydroxy-5-methylhex-4-enoyl-CoA:NAD+ oxidoreductase | NAD + 3-Hydroxy-5-methylhex-4-enoyl-CoA <-> H+ + NADH + 5-Methyl-3-oxo-4-hexenoyl-CoA | cytosol | 1.1.1.35 | - | -
3-hydroxyacyl-CoA dehydratase (3-hydroxyoctadecanoyl-CoA) | (S)-3-Hydroxyoctadecanoyl-CoA <-> H2O + (2E)-Octadecenoyl-CoA | cytosol | 4.2.1.17 | - | -
3-hydroxyacyl-CoA dehydrogenase (3-oxooctadecanoyl-CoA) | NAD + (S)-3-Hydroxyoctadecanoyl-CoA -> H+ + NADH + 3-Oxostearoyl-CoA | cytosol | 1.1.1.35 | - | -
3-ketoacyl-CoA thiolase | CoA + 3-Oxostearoyl-CoA -> H+ + Acetyl-CoA + Palmitoyl-CoA | cytosol | 2.3.1.9, 2.3.1.16 | - | -
Enoyl-CoA hydratase | H2O + H+ + Methacrylyl-CoA <-> 3-Hydroxyisobutyryl-CoA | cytosol | 4.2.1.17 | - | -
3-Hydroxy-2-methylpropanoate:NAD+ oxidoreductase | NAD + (2R)-3-hydroxy-2-methylpropanoate <-> H+ + NADH + (2S)-2-methyl-3-oxopropanoate | cytosol | 1.1.1.35 | - | -